One subsystem of BiGGr 562_60468, a genome-scale metabolic model of Escherichia coli (genome 562.60468): 22 reactions and 23 genes.
The model file names no subsystems; reactions are grouped by the subsystem or pathway that their identifiers have in BiGG, VMH, KEGG or MetaCyc, so a group may be only a fragment of its pathway.

1. Tetraacyldisaccharide 4'kinase, EC 2.7.1.130
   ATP(4-) + 2,3,2',3'-tetrakis(3-hydroxytetradecanoyl)-alpha-D-glucosaminyl-1,6-beta-D-glucosamine 1-phosphate(2-) → ADP(3-) + hydron + lipid IVA(4-)  (cytosol)
   Genes: EJMNANGC_00814
   Rhea 20700

2. D-glycero-D-manno-hepose 1-phosphate adenyltransferase, EC 2.7.7.70
   ATP(4-) + D-glycero-beta-D-manno-heptose 1-phosphate(2-) + hydron → ADP-D-glycero-beta-D-manno-heptose(2-) + diphosphate(3-)  (cytosol)
   Genes: EJMNANGC_03013
   Rhea 27465

3. ADP-D-glycero-D-manno-heptose epimerase, EC 5.1.3.20
   ADP-D-glycero-beta-D-manno-heptose(2-) → ADP-L-glycero-beta-D-manno-heptose(2-)  (cytosol)
   Genes: EJMNANGC_03584
   Rhea 17577

4. heptosyltransferase I (LPS core synthesis), EC 2.4
   ADP-L-glycero-beta-D-manno-heptose(2-) + (Kdo)2-lipid A(6-) (E. coli) → ADP(3-) + hydron + heptosyl-(KDO)2-lipid A(6-)  (cytosol)
   Genes: EJMNANGC_03586
   Rhea 28402

5. 3-deoxy-D-manno-octulosonic acid transferase, EC 2.4.99.12
   CMP-3-deoxy-beta-D-manno-octulosonate(2-) + lipid IVA(4-) → cytidine 5'-monophosphate(2-) + hydron + (KDO)-lipid IVA(5-)  (cytosol)
   Genes: EJMNANGC_03598
   Rhea 28066

6. 3-deoxy-D-manno-octulosonic acid transferase, EC 2.4.99.13
   CMP-3-deoxy-beta-D-manno-octulosonate(2-) + (KDO)-lipid IVA(5-) → cytidine 5'-monophosphate(2-) + hydron + (KDO)2-lipid IVA(6-)  (cytosol)
   Genes: EJMNANGC_03598
   Rhea 28062

7. sedoheptulose 7-phosphate isomerase, EC 5.3.1.28
   sedoheptulose 7-phosphate(2-) → D-glycero-D-manno-heptose 7-phosphate(2-)  (cytosol)
   Genes: EJMNANGC_00222

8. D-glycero-D-manno-heptose 7-phosphate kinase
   ATP(4-) + D-glycero-D-manno-heptose 7-phosphate(2-) → ADP(3-) + D-glycero-beta-D-manno-heptose 1,7-bisphosphate(4-) + hydron  (cytosol)
   Genes: EJMNANGC_03013

9. D-glycero-D-manno-heptose 1,7-bisphosphate phosphatase
   D-glycero-beta-D-manno-heptose 1,7-bisphosphate(4-) + H2O → D-glycero-beta-D-manno-heptose 1-phosphate(2-) + phosphate  (cytosol)
   Genes: EJMNANGC_00199
   Rhea 28518

10. 3-deoxy -D-manno-octulosonic -acid 8-phosphate synthase, EC 2.5.1.55
   aldehydo-D-arabinose 5-phosphate(2-) + H2O + phosphonatoenolpyruvate → 3-deoxy-alpha-D-manno-2-octulosonate-8-phosphate(3-) + phosphate  (cytosol)
   Genes: EJMNANGC_01117
   Rhea 14053

11. 3-deoxy-manno-octulosonate-8-phosphatase, EC 3.1.3.45
   H2O + 3-deoxy-alpha-D-manno-2-octulosonate-8-phosphate(3-) → 3-deoxy-alpha-D-manno-oct-2-ulosonate + phosphate  (cytosol)
   Genes: EJMNANGC_03155
   Rhea 11500

12. 3-deoxy-manno-octulosonate cytidylyltransferase, EC 2.7.7.38
   CTP(4-) + 3-deoxy-alpha-D-manno-oct-2-ulosonate → CMP-3-deoxy-beta-D-manno-octulosonate(2-) + diphosphate(3-)  (cytosol)
   Genes: EJMNANGC_00817
   Rhea 23448

13. UDP-3-O-acetylglucosamine deacetylase, EC 3.5.1.108
   H2O + UDP-3-O-[(3R)-3-hydroxytetradecanoyl]-N-acetylglucosamine(2-) → acetate + UDP-3-O-[(3R)-3-hydroxytetradecanoyl]-alpha-D-glucosamine(1-)  (cytosol)
   Genes: EJMNANGC_00093
   Rhea 25209

14. lipid A transport via ABC system (periplasm)
   ATP(4-) [cytosol] + H2O [cytosol] + (Kdo)2-lipid A(6-) (E. coli) [cytosol] → ADP(3-) [cytosol] + hydron [cytosol] + (Kdo)2-lipid A(6-) (E. coli) [periplasm] + phosphate [cytosol]
   Genes: EJMNANGC_00813

15. lipid A transport via ABC system (periplasm to extracellular)
   ATP(4-) [cytosol] + H2O [cytosol] + (Kdo)2-lipid A(6-) (E. coli) [periplasm] → ADP(3-) [cytosol] + hydron [cytosol] + (Kdo)2-lipid A(6-) (E. coli) [extracellular space] + phosphate [cytosol]
   Genes: EJMNANGC_04240 and EJMNANGC_04239 and EJMNANGC_03156 and EJMNANGC_03158 and EJMNANGC_03157 and EJMNANGC_00051 and EJMNANGC_00542

16. enterobacterial common antigen transferase (flippase, cytoplasm to periplasm)
   alpha-D-FucNAc4-(1->4)-beta-D-ManNAcA-(1->4)-D-GlcNAc-undecaprenyl diphosphate(3-) [cytosol] → alpha-D-FucNAc4-(1->4)-beta-D-ManNAcA-(1->4)-D-GlcNAc-undecaprenyl diphosphate(3-) [periplasm]
   Genes: EJMNANGC_03760

17. UDP-glucuronate C-4'' decarboxylase, EC 1.1.1.305
   NAD(1-) + UDP-alpha-D-glucuronate(3-) → CO2 + NADH(2-) + UDP-beta-L-threo-pentopyranos-4-ulose(2-)  (cytosol)
   Genes: EJMNANGC_02229
   Rhea 24702

18. UDP-4''-ketopentose:UDP-4-amino-4-deoxy-L-arabinose aminotransferase, EC 2.6.1.87
   L-glutamate(1-) + UDP-beta-L-threo-pentopyranos-4-ulose(2-) ⇌ 2-oxoglutarate(2-) + UDP-4-amino-4-deoxy-beta-L-arabinopyranose(1-)  (cytosol)
   Genes: EJMNANGC_02227
   Rhea 24710

19. UDP-L-Ara4N formyltransferase, EC 2.1.2.13
   (6R)-10-formyltetrahydrofolate(2-) + UDP-4-amino-4-deoxy-beta-L-arabinopyranose(1-) → hydron + (6S)-5,6,7,8-tetrahydrofolate(2-) + UDP-4-deoxy-4-formamido-beta-L-arabinopyranose(2-)  (cytosol)
   Genes: EJMNANGC_02229
   Rhea 24706

20. undecaprenyl phosphate transport (cytoplasm to periplasm)
   ditrans,polycis-undecaprenyl phosphate(2-) [periplasm] → ditrans,polycis-undecaprenyl phosphate(2-) [cytosol]

21. KDO(2)-lipid IV A transport via ABC system (periplasm to extracellular)
   ATP(4-) [cytosol] + H2O [cytosol] + (KDO)2-lipid IVA(6-) [periplasm] → ADP(3-) [cytosol] + hydron [cytosol] + (KDO)2-lipid IVA(6-) [extracellular space] + phosphate [cytosol]
   Genes: EJMNANGC_04240 and EJMNANGC_04239 and EJMNANGC_03156 and EJMNANGC_03158 and EJMNANGC_03157 and EJMNANGC_00051 and EJMNANGC_00542

22. 3-hydroxybenzoyl-CoA thioesterase
   3-hydroxybenzoyl-CoA(4-) + H2O → 3-hydroxybenzoic acid + coenzyme A(4-)  (cytosol)
   Genes: EJMNANGC_00497

Subsystem: Lipopolysaccharide Biosynthesis / Recycling